Path2Models BMID000000140293: Dioxin degradation
Organism: Cellvibrio japonicus (strain Ueda107)
2 reactions and 3 genes.
The model assigns no subsystems; reactions are grouped by the KEGG pathway of their KEGG reaction, so a group may be only a fragment of its pathway. Arrows are two-way because the pipeline did not curate directions.

1. acetaldehyde:NAD+ oxidoreductase (CoA-acetylating), EC 1.2.1.10
   H(+) + NADH(2-) + acetyl-CoA(4-) <=> CoA + acetaldehyde + NAD(+)  (intracellular)
   Genes: CJA_1528 or MetaCyc_GHIT_1685_MONOMER or MetaCyc_GHIT_1522_MONOMER

2. 4-Oxalocrotonate carboxy-lyase, EC 4.1.1.77
   H(+) + (3E)-2-oxohex-3-enedioate <=> CO(2) + 2-Hydroxy-2,4-pentadienoate  (intracellular)